Pathway: Arginine and proline metabolism - Wolbachia endosymbiont of Anopheles demeilloni
KEGG pathway wep00330
Organism: Wolbachia endosymbiont of Anopheles demeilloni (Prokaryotes > Bacteria > Alphaproteobacteria > Wolbachia)
Derived from the reference map by orthology, which does not show that the pathway is active here.
Class: Metabolism > Amino acid metabolism

## Proline degradation, proline => glutamate (module M00970, complete in this genome)
(1) L-Proline => (S)-1-Pyrroline-5-carboxylate. L-Proline + Quinone <=> (S)-1-Pyrroline-5-carboxylate + Hydroquinone (R01253, EC 1.5.5.2). Catalysed by RHH-type transcriptional regulator, proline utilization regulon repressor / proline dehydrogenase / delta 1-pyrroline-5-carboxylate dehydrogenase: putA (JSQ73_005335).
(2) (S)-1-Pyrroline-5-carboxylate <=> L-Glutamate 5-semialdehyde. L-Glutamate 5-semialdehyde <=> (S)-1-Pyrroline-5-carboxylate + H2O (R03314). Non-enzymatic.
(3) L-Glutamate 5-semialdehyde => L-Glutamate. L-Glutamate 5-semialdehyde + NADP+ + H2O <=> L-Glutamate + NADPH + H+ (R13148, EC 1.2.1.88). Catalysed by RHH-type transcriptional regulator, proline utilization regulon repressor / proline dehydrogenase / delta 1-pyrroline-5-carboxylate dehydrogenase: putA.

## Further reactions
- L-Glutamate 5-semialdehyde => L-Glutamate. L-Glutamate 5-semialdehyde + NAD+ + H2O <=> L-Glutamate + NADH + H+ (R00245, EC 1.2.1.88). Catalysed by RHH-type transcriptional regulator, proline utilization regulon repressor / proline dehydrogenase / delta 1-pyrroline-5-carboxylate dehydrogenase: putA.
- (S)-1-Pyrroline-5-carboxylate => L-Glutamate. (S)-1-Pyrroline-5-carboxylate + NAD+ + 2 H2O <=> L-Glutamate + NADH + H+ (R00707, EC 1.2.1.88). Catalysed by RHH-type transcriptional regulator, proline utilization regulon repressor / proline dehydrogenase / delta 1-pyrroline-5-carboxylate dehydrogenase: putA.
- L-4-Hydroxyglutamate semialdehyde => L-erythro-4-Hydroxyglutamate. L-erythro-4-Hydroxyglutamate + NADH + H+ <=> L-4-Hydroxyglutamate semialdehyde + NAD+ + H2O (R05051, EC 1.2.1.88). Catalysed by RHH-type transcriptional regulator, proline utilization regulon repressor / proline dehydrogenase / delta 1-pyrroline-5-carboxylate dehydrogenase: putA.
- L-erythro-4-Hydroxyglutamate => (4R)-4-Hydroxy-2-oxoglutarate. L-erythro-4-Hydroxyglutamate + 2-Oxoglutarate <=> (4R)-4-Hydroxy-2-oxoglutarate + L-Glutamate (R05052, EC 2.6.1.1). Catalysed by aspartate aminotransferase: JSQ73_002710.
- L-1-Pyrroline-3-hydroxy-5-carboxylate => L-erythro-4-Hydroxyglutamate. L-1-Pyrroline-3-hydroxy-5-carboxylate + NAD+ + 2 H2O <=> L-erythro-4-Hydroxyglutamate + NADH + H+ (R04444, EC 1.2.1.88). Catalysed by RHH-type transcriptional regulator, proline utilization regulon repressor / proline dehydrogenase / delta 1-pyrroline-5-carboxylate dehydrogenase: putA.
- L-1-Pyrroline-3-hydroxy-5-carboxylate => L-erythro-4-Hydroxyglutamate. L-1-Pyrroline-3-hydroxy-5-carboxylate + NADP+ + 2 H2O <=> L-erythro-4-Hydroxyglutamate + NADPH + H+ (R04445, EC 1.2.1.88). Catalysed by RHH-type transcriptional regulator, proline utilization regulon repressor / proline dehydrogenase / delta 1-pyrroline-5-carboxylate dehydrogenase: putA.

## Modules complete in this genome
- Proline degradation, proline => glutamate (M00970)
